AGORA2 Bacillus cereus Q1: Unassigned
Organism: Bacillus cereus Q1
5 reactions and 9 genes.

- ATP + proton + Propionate => Propinol adenylate + Diphosphate in the cytosol. Propanoate:CoA ligase (AMP-forming) irreversible, encoded by BCQ_RS22660.
- Propinol adenylate + Coenzyme A <=> AMP + proton + Propanoyl-CoA in the cytosol. Propinol Adenylate:Coa Ligase (AMP-Forming) Ec:6.2.1.17 Ec:6.2.1.1, encoded by BCQ_RS22660.
- ATP + D-glycerate => 3-Phospho-D-glycerate + ADP + proton in the cytosol. ATP:(R)-Glycerate 3-Phosphotransferase Ec:2.7.1.31, encoded by BCQ_RS01755 or BCQ_RS07275 or BCQ_RS00870 or BCQ_RS23375 or WP_000869573.1 or BCQ_RS01600 or BCQ_RS11200.
- Isocitrate + Nicotinamide adenine dinucleotide phosphate <=> oxalatosuccinate(3-) + proton + Nicotinamide adenine dinucleotide phosphate - reduced in the cytosol. Isocitrate:NADP+ Oxidoreductase (Decarboxylating) Ec:1.1.1.42, encoded by BCQ_RS22255.
- oxalatosuccinate(3-) + proton => 2-Oxoglutarate + Carbon dioxide in the cytosol. Oxalosuccinate:NADP+ Oxidoreductase (Decarboxylating) Ec:1.1.1.42, encoded by BCQ_RS22255.

Genes: BCQ_RS22255, BCQ_RS22660, BCQ_RS01755, BCQ_RS07275, BCQ_RS00870, BCQ_RS23375, WP_000869573.1, BCQ_RS01600, BCQ_RS11200